One subsystem of SRR9220161.asm1 (Gibbons-Lab/2021_microbiome_course_data), a genome-scale metabolic model of an organism or community that the file does not name: 5 reactions and 5 genes.
The model file names no subsystems; reactions are grouped by the subsystem or pathway that their identifiers have in BiGG, VMH, KEGG or MetaCyc, so a group may be only a fragment of its pathway.

1. 3  nucleotidase  guanosine 3  phosphate, EC 3.1.3.6
   Guanosine 3 phosphate + H2O <=> Guanosine + Phosphate  (cytosol)
   Genes: k141_26_17

2. Deoxycytidine kinase, EC 2.7.1.145, 2.7.1.213, 2.7.1.74
   ATP + Deoxycytidine => ADP + DCMP + H+  (cytosol)
   Genes: k141_173_25

3. Phosphoribosylformylglycinamidine synthase, EC 6.3.5.3
   ATP + N2-Formyl-N1-(5-phospho-D-ribosyl)glycinamide + L-Glutamine + H2O => ADP + 2-(Formamido)-N1-(5-phospho-D-ribosyl)acetamidine + L-Glutamate + 2 H+ + Phosphate  (cytosol)
   Genes: k141_275_38

4. Phosphoribosylaminoimidazole synthetase, EC 6.3.3.1
   ATP + 2-(Formamido)-N1-(5-phospho-D-ribosyl)acetamidine => ADP + 5-amino-1-(5-phospho-D-ribosyl)imidazole + H+ + Phosphate  (cytosol)
   Genes: k141_129_42

5. Uricase, EC 1.7.3.3
   2 H2O + O2 + Urate => Allantoin + CO2 + Hydrogen peroxide  (cytosol)
   Genes: k141_58_71

Genes: k141_26_17, k141_173_25, k141_129_42, k141_275_38, k141_58_71

Subsystem: Nucleotides and nucleic acids